Transport in Succinatimonas sp. CAG:777
Subsystem of 1262974.0 (lanl/friendlyNets), a genome-scale metabolic model of Succinatimonas sp. CAG:777. It holds 75 reactions and 78 genes.
The model file names no subsystems; reactions are grouped by the subsystem or pathway that their identifiers have in BiGG, VMH, KEGG or MetaCyc, so a group may be only a fragment of its pathway.

- H+ [extracellular space] + Fumarate [extracellular space] <=> Fumarate [cytosol] + H+ [cytosol]. Transport of dicarboxylates, extracellular (EC 2.A.56.-.-), encoded by CCX90877.1 or CCX92583.1.
- Galactose [extracellular space] + H2O [cytosol] + ATP [cytosol] => Galactose [cytosol] + ADP [cytosol] + Phosphate [cytosol] + H+ [cytosol]. D-galactose transport via ABC system, encoded by CCX91451.1 or CCX92716.1.
- Succinate [extracellular space] + H+ [extracellular space] <=> Succinate [cytosol] + H+ [cytosol]. Transport of succinate, extracellular (EC 2.A.56.-.-), encoded by CCX90877.1 or CCX92583.1.
- Succinate [extracellular space] + 3 H+ [extracellular space] <=> Succinate [cytosol] + 3 H+ [cytosol]. Succintate transport via proton symport (3 H), encoded by CCX90877.1 or CCX92583.1.
- L-methionine R-oxide [extracellular space] + H2O [cytosol] + ATP [cytosol] => L-methionine R-oxide [cytosol] + ADP [cytosol] + Phosphate [cytosol] + H+ [cytosol]. L-methionine R-oxide transport via ABC system, encoded by (CCX92173.1 or CCX93602.1 or CCX90347.1 or CCX90539.1) and (CCX92573.1 or CCX92174.1 or CCX90349.1 or CCX90350.1 or CCX93601.1).
- Pb [cytosol] + H2O [cytosol] + ATP [cytosol] => Pb [extracellular space] + ADP [cytosol] + Phosphate [cytosol] + H+ [cytosol]. Lead (Pb+2) ABC transporter, encoded by CCX92184.1 or CCX93205.1.
- Salicin [extracellular space] + Phosphoenolpyruvate [cytosol] <=> Salicin-6P [cytosol] + Pyruvate [cytosol]. salicin transport via PEP:Pyr PTS, encoded by (CCX90426.1 or CCX90633.1) and CCX90594.1.
- GLUM [extracellular space] + Phosphoenolpyruvate [cytosol] <=> D-Glucosamine phosphate [cytosol] + Pyruvate [cytosol]. D-glucosamine transport via PEP:Pyr PTS, encoded by (CCX90426.1 or CCX90633.1) and CCX90594.1.
- D-Fructose [extracellular space] + Phosphoenolpyruvate [cytosol] <=> D-fructose-1-phosphate [cytosol] + Pyruvate [cytosol]. D-fructose transport via PEP:Pyr PTS, encoded by CCX92369.1 or CCX92369.1 or CCX92369.1 or ((CCX90426.1 or CCX90633.1) and CCX90594.1).
- D-Mannitol [extracellular space] + Phosphoenolpyruvate [cytosol] <=> D-mannitol-1-phosphate [cytosol] + Pyruvate [cytosol]. mannitol transport via PEP:Pyr PTS, encoded by (CCX90426.1 or CCX90633.1) and CCX90594.1.
- Maltose [extracellular space] + Phosphoenolpyruvate [cytosol] <=> maltose-6-phosphate [cytosol] + Pyruvate [cytosol]. maltose transport via PEP:Pyr PTS, encoded by CCX92147.1 or CCX91025.1 or CCX92153.1 or CCX92150.1 or ((CCX90426.1 or CCX90633.1) and CCX90594.1).
- Sucrose [extracellular space] + Phosphoenolpyruvate [cytosol] <=> 6-Phosphosucrose [cytosol] + Pyruvate [cytosol]. sucrose transport via PEP:Pyr PTS, encoded by (CCX90426.1 or CCX90633.1) and CCX90594.1.
- Dulcose [extracellular space] + Phosphoenolpyruvate [cytosol] <=> Galactitol 1-phosphate [cytosol] + Pyruvate [cytosol]. Galactitol transport via PEP:Pyr PTS, encoded by (CCX90426.1 or CCX90633.1) and CCX90594.1.
- N-Acetyl-D-glucosamine [extracellular space] + Phosphoenolpyruvate [cytosol] <=> Pyruvate [cytosol] + N-Acetyl-D-glucosamine 6-phosphate [cytosol]. N-Acetyl-D-glucosamine transport via PEP:Pyr PTS, encoded by (CCX90426.1 or CCX90633.1) and CCX90594.1.
- Ursin [extracellular space] + Phosphoenolpyruvate [cytosol] <=> Arbutin-6P [cytosol] + Pyruvate [cytosol]. arbutin transport via PEP:Pyr PTS, encoded by (CCX90426.1 or CCX90633.1) and CCX90594.1.
- Sorbitol [extracellular space] + Phosphoenolpyruvate [cytosol] <=> Sorbitol 6-phosphate [cytosol] + Pyruvate [cytosol]. D-sorbitol transport via PEP:Pyr PTS (periplasm), encoded by (CCX90426.1 or CCX90633.1) and CCX90594.1.
- D-Mannose [extracellular space] + Phosphoenolpyruvate [cytosol] <=> D-mannose-6-phosphate [cytosol] + Pyruvate [cytosol]. D-mannose transport via PEP:Pyr PTS, encoded by (CCX90426.1 or CCX90633.1) and CCX90594.1.
- D-Glucose [extracellular space] + Phosphoenolpyruvate [cytosol] <=> D-glucose-6-phosphate [cytosol] + Pyruvate [cytosol]. D-glucose transport via PEP:Pyr PTS, encoded by ((CCX90426.1 or CCX90633.1) and CCX90594.1) or CCX91329.1.
- TRHL [extracellular space] + Phosphoenolpyruvate [cytosol] <=> Trehalose 6-phosphate [cytosol] + Pyruvate [cytosol]. trehalose transport via PEP:Pyr PTS, encoded by (CCX90426.1 or CCX90633.1) and CCX90594.1.
- L-Proline [extracellular space] + Na+ [extracellular space] <=> L-Proline [cytosol] + Na+ [cytosol]. Na+/Proline-L symporter, encoded by CCX91618.1.
- Cd2+ [cytosol] + H2O [cytosol] + ATP [cytosol] => Cd2+ [extracellular space] + ADP [cytosol] + Phosphate [cytosol] + H+ [cytosol]. Cadmium-translocating P-type ATPase (EC 3.6.3.3, 3.6.3.46, 3.A.3.-.-), encoded by CCX92184.1 or CCX93205.1.
- L-Glutamate [extracellular space] + Na+ [extracellular space] <=> L-Glutamate [cytosol] + Na+ [cytosol]. Na+/glutamate symport, encoded by CCX91630.1.
- L-Glutamate [extracellular space] + H+ [extracellular space] <=> L-Glutamate [cytosol] + H+ [cytosol]. GLUt2, encoded by CCX91630.1.
- NADH [cytosol] + NADP [cytosol] + 2 H+ [extracellular space] <=> NAD [cytosol] + NADPH [cytosol] + 2 H+ [cytosol]. NAD(P) transhydrogenase (periplasm) (EC 1.6.1.1), encoded by CCX92043.1 or CCX92041.1 or CCX92043.1.
- NH3 [extracellular space] <=> NH3 [cytosol]. Ammonia transport via diffusion, encoded by CCX92200.1.
- K+ [extracellular space] + H+ [extracellular space] <=> K+ [cytosol] + H+ [cytosol]. potassium irreversible transport via proton symporter (EC 2.A.37.-.-), encoded by CCX91408.1.
- Phosphate [extracellular space] + H2O [cytosol] + ATP [cytosol] => ADP [cytosol] + 2 Phosphate [cytosol] + H+ [cytosol]. phosphate-transporting ATPase (EC 3.6.3.27, 3.A.1.7.-, 7.3.2.1), encoded by CCX91169.1 or CCX91171.1 or CCX91170.1 or CCX91168.1.
- L-Methionine [extracellular space] + H2O [cytosol] + ATP [cytosol] => L-Methionine [cytosol] + ADP [cytosol] + Phosphate [cytosol] + H+ [cytosol]. nonpolar-amino-acid-transporting ATPase (EC 3.6.3.22), encoded by CCX92179.1 or CCX93603.1 or CCX90540.1 or CCX90348.1 or CCX92172.1 or ((CCX92173.1 or CCX93602.1 or CCX90347.1 or CCX90539.1) and (CCX92573.1 or CCX92174.1 or CCX90349.1 or CCX90350.1 or CCX93601.1)).
- Spermidine [extracellular space] + H2O [cytosol] + ATP [cytosol] => Spermidine [cytosol] + ADP [cytosol] + Phosphate [cytosol] + H+ [cytosol]. spermidine transport via ABC system (EC 3.6.3.31), encoded by (CCX90147.1 and CCX90144.1 and CCX90162.1) or CCX90886.1 or CCX90884.1 or CCX90890.1 or CCX90887.1.
- D-Methionine [extracellular space] + H2O [cytosol] + ATP [cytosol] => D-Methionine [cytosol] + ADP [cytosol] + Phosphate [cytosol] + H+ [cytosol]. D-methionine transport via ABC system (EC 7.4.2.j), encoded by (CCX92173.1 or CCX93602.1 or CCX90347.1 or CCX90539.1) and (CCX92573.1 or CCX92174.1 or CCX90349.1 or CCX90350.1 or CCX93601.1).
- L-Aspartate [extracellular space] + H+ [extracellular space] <=> L-Aspartate [cytosol] + H+ [cytosol]. Aspartate-H+ symport, encoded by CCX91630.1.
- L-Aspartate [extracellular space] + 3 H+ [extracellular space] <=> L-Aspartate [cytosol] + 3 H+ [cytosol]. L-asparate transport via proton symport (3 H), encoded by CCX90877.1 or CCX92583.1.
- L-Alanine [extracellular space] + H+ [extracellular space] <=> L-Alanine [cytosol] + H+ [cytosol]. L-alanine transport in via proton symport, encoded by CCX93516.1.
- L-Alanine [extracellular space] + Na+ [extracellular space] <=> L-Alanine [cytosol] + Na+ [cytosol]. Alanine-Sodium symporter, encoded by CCX93516.1.
- Putrescine [extracellular space] + H2O [cytosol] + ATP [cytosol] => Putrescine [cytosol] + ADP [cytosol] + Phosphate [cytosol] + H+ [cytosol]. putrescine transport via ABC system (EC 3.6.3.31), encoded by (CCX90147.1 and CCX90144.1 and CCX90162.1) or CCX90886.1 or CCX90291.1 or CCX93280.1 or CCX90884.1 or CCX90890.1 or CCX90887.1.
- XAN [extracellular space] + H+ [extracellular space] <=> XAN [cytosol] + H+ [cytosol]. Xanthine ion-coupled transport (EC 2.A.40.-.-), encoded by CCX91674.1.
- L-Arabinose [extracellular space] + H2O [cytosol] + ATP [cytosol] => ADP [cytosol] + Phosphate [cytosol] + H+ [cytosol] + L-Arabinose [cytosol]. L-arabinose transport via ABC system, encoded by CCX90674.1 or CCX92820.1 or CCX90319.1 or CCX92954.1 or CCX92819.1 or CCX92818.1.
- Amylotriose [extracellular space] + H2O [cytosol] + ATP [cytosol] => Amylotriose [cytosol] + ADP [cytosol] + Phosphate [cytosol] + H+ [cytosol]. ATP phosphohydrolase (disaccharide-importing) (EC 3.6.3.18), encoded by CCX91469.1 or CCX92147.1 or CCX91025.1 or CCX92153.1 or CCX92150.1.
- D-Alanine [extracellular space] + H+ [extracellular space] <=> H+ [cytosol] + D-Alanine [cytosol]. D-alanine transport via proton symport (EC 2.A.3.1.-), encoded by CCX93516.1.
- Glycine [extracellular space] + Na+ [extracellular space] <=> Glycine [cytosol] + Na+ [cytosol]. glycine transport in via sodium symport (periplasm), encoded by CCX92983.1.
- Fe2+ [cytosol] <=> Fe2+ [extracellular space]. iron (II) transport via diffusion (extracellular to periplasm), encoded by CCX92217.1 or CCX92673.1.
- H2O [cytosol] + ATP [cytosol] + Maltose [extracellular space] => ADP [cytosol] + Phosphate [cytosol] + H+ [cytosol] + Maltose [cytosol]. Maltose-ABC transport (EC 3.6.3.18, 3.6.3.19, 3.A.1.1.-), encoded by CCX91470.1 or CCX90831.1 or CCX91468.1 or CCX93647.1 or CCX92147.1 or CCX91025.1 or CCX92153.1 or CCX92150.1 or CCX90830.1 or CCX90829.1 or CCX91469.1.
- Formate [extracellular space] + H+ [extracellular space] <=> Formate [cytosol] + H+ [cytosol]. formate transport in via proton symport, encoded by CCX90639.1.
- Sulfate [extracellular space] + H2O [cytosol] + ATP [cytosol] => Sulfate [cytosol] + ADP [cytosol] + Phosphate [cytosol] + H+ [cytosol]. sulfate-transporting ATPase (EC 3.6.3.25), encoded by CCX92035.1.
- Sulfate [extracellular space] + H+ [extracellular space] <=> Sulfate [cytosol] + H+ [cytosol]. sulfate transport in via proton symport (EC 2.A.53.-.-), encoded by CCX92626.1.
- H+ [cytosol] + Na+ [extracellular space] <=> H+ [extracellular space] + Na+ [cytosol]. Proton sodium antiport, encoded by CCX93687.1 or CCX91918.1 or CCX91918.1.
- Co2+ [cytosol] <=> Co2+ [extracellular space]. cobalt (Co+2) transport via diffusion (extracellular to periplasm), encoded by CCX91105.1.
- L-Methionine S-oxide [extracellular space] + H2O [cytosol] + ATP [cytosol] => L-Methionine S-oxide [cytosol] + ADP [cytosol] + Phosphate [cytosol] + H+ [cytosol]. L-methionine S-oxide transport via ABC system, encoded by (CCX92173.1 or CCX93602.1 or CCX90347.1 or CCX90539.1) and (CCX92573.1 or CCX92174.1 or CCX90349.1 or CCX90350.1 or CCX93601.1).
- Hg2+ [cytosol] + H2O [cytosol] + ATP [cytosol] => Hg2+ [extracellular space] + ADP [cytosol] + Phosphate [cytosol] + H+ [cytosol]. Mercury (Hg+2) ABC transporter (periplasm), encoded by CCX92184.1 or CCX93205.1.
- D-Ribose [extracellular space] + H2O [cytosol] + ATP [cytosol] => ADP [cytosol] + Phosphate [cytosol] + H+ [cytosol] + D-Ribose [cytosol]. monosaccharide-transporting ATPase (EC 3.6.3.17), encoded by CCX91317.1.
- Maltohexaose [extracellular space] + H2O [cytosol] + ATP [cytosol] => ADP [cytosol] + Phosphate [cytosol] + H+ [cytosol] + Maltohexaose [cytosol]. maltohexaose transport via ABC system (periplasm), encoded by CCX91469.1 or CCX92147.1 or CCX91025.1 or CCX92153.1 or CCX92150.1.
- H+ [extracellular space] + K+ [cytosol] <=> H+ [cytosol] + K+ [extracellular space]. potassium transport out via proton antiport (EC 2.A.37.-.-), encoded by CCX91409.1.
- Uracil [extracellular space] + H+ [extracellular space] <=> H+ [cytosol] + Uracil [cytosol]. Uracil permease (EC 2.A.40.-.-), encoded by CCX91850.1.
- L-Glutamine [extracellular space] + H2O [cytosol] + ATP [cytosol] => ADP [cytosol] + Phosphate [cytosol] + L-Glutamine [cytosol] + H+ [cytosol]. ATP phosphohydrolase (polar-amino-acid-importing) (EC 3.6.3.21, 7.4.2.1), encoded by CCX92562.1 or CCX92507.1 or CCX93681.1.
- L-Malate [extracellular space] + H+ [extracellular space] <=> H+ [cytosol] + L-Malate [cytosol]. Maltose permease MAL31 (EC 2.A.56.-.-), encoded by CCX90877.1 or CCX92583.1.
- H2O [cytosol] => H2O [extracellular space]. H2Ot5, no gene assigned.
- fe3 [extracellular space] + H2O [cytosol] + ATP [cytosol] => fe3 [cytosol] + ADP [cytosol] + Phosphate [cytosol] + H+ [cytosol]. ATP phosphohydrolase (ferric-ion-transporting) (EC 3.6.3.30, 7.2.2.e), no gene assigned.
- O2 [extracellular space] <=> O2 [cytosol]. O2 transport via diffusion, no gene assigned.
- CO2 [extracellular space] <=> CO2 [cytosol]. CO2 transporter via diffusion, no gene assigned.
- Ca2+ [extracellular space] + H+ [cytosol] => Ca2+ [cytosol] + H+ [extracellular space]. calcium transport in/out via proton antiporter (EC 2.A.19.-.-), no gene assigned.
- H2O [cytosol] + ATP [cytosol] + Heme [extracellular space] => ADP [cytosol] + Phosphate [cytosol] + Heme [cytosol] + H+ [cytosol]. Heme transport via ABC system, no gene assigned.
- H+ [extracellular space] + Thiamin [extracellular space] => Thiamin [cytosol] + H+ [cytosol]. Thiamine transporter, no gene assigned.
- Zn2+ [extracellular space] + H+ [cytosol] + K+ [cytosol] => Zn2+ [cytosol] + H+ [extracellular space] + K+ [extracellular space]. ZN2t4, no gene assigned.
- H+ [extracellular space] + Myristic acid [extracellular space] => H+ [cytosol] + Myristic acid [cytosol]. Tetradecanoate transport via proton symport, no gene assigned.
- Mn2+ [extracellular space] + H+ [extracellular space] => Mn2+ [cytosol] + H+ [cytosol]. manganese transport in via proton symport (EC 2.A.55.-.-), no gene assigned.
- H2O [cytosol] + ATP [cytosol] + BIOT [extracellular space] => ADP [cytosol] + Phosphate [cytosol] + H+ [cytosol] + BIOT [cytosol]. Biotin ABC transporter, no gene assigned.
- H+ [extracellular space] + Folate [extracellular space] => H+ [cytosol] + Folate [cytosol]. folate transport via proton simport, no gene assigned.
- 1,2-Diacyl-sn-glycerol dioctadecanoyl [extracellular space] => 1,2-Diacyl-sn-glycerol dioctadecanoyl [cytosol]. 1,2 diacylglycerol transport via flipping (periplasm to cytoplasm, n-C18:0), no gene assigned.
- H2O [cytosol] + ATP [cytosol] + GSH [extracellular space] => ADP [cytosol] + Phosphate [cytosol] + GSH [cytosol] + H+ [cytosol]. Reduced glutathione via ABC system (periplasm) (EC 7.4.2.i), no gene assigned.
- H+ [cytosol] + 2 Cl- [extracellular space] => H+ [extracellular space] + 2 Cl- [cytosol]. Chloride/proton antiport, no gene assigned.
- H+ [cytosol] + fe3 [extracellular space] => H+ [extracellular space] + fe3 [cytosol]. TRANS-RXNBWI-115525, no gene assigned.
- Cu2+ [extracellular space] + H2O [cytosol] + ATP [cytosol] => Cu2+ [cytosol] + ADP [cytosol] + Phosphate [cytosol] + H+ [cytosol]. Copper transport via ABC system, encoded by CCX92184.1 or CCX93205.1.
- H2O [cytosol] + ATP [cytosol] + Cu2+ [cytosol] => ADP [cytosol] + Phosphate [cytosol] + Cu2+ [extracellular space] + H+ [cytosol]. Copper-transporting ATPase (EC 3.6.3.-, 3.6.3.4, 3.A.3.-.-), encoded by CCX92184.1 or CCX93205.1.
- Mg [cytosol] <=> Mg [extracellular space]. magnesium transport in/out via permease (no H+) (EC 1.A.35.-.-), encoded by CCX91105.1.
- H2O [cytosol] + ATP [cytosol] + Mg [extracellular space] => ADP [cytosol] + Phosphate [cytosol] + H+ [cytosol] + Mg [cytosol]. Mg2+-importing ATPase (EC 3.6.3.2, 7.2.2.m), no gene assigned.

Genes: CCX90877.1, CCX92583.1, CCX91451.1, CCX92716.1, CCX92173.1, CCX93602.1, CCX90347.1, CCX90539.1, CCX92573.1, CCX92174.1, CCX90349.1, CCX90350.1, CCX93601.1, CCX92184.1, CCX93205.1, CCX90426.1, CCX90633.1, CCX90594.1, CCX91618.1, CCX92369.1, CCX91630.1, CCX92043.1, CCX92041.1, CCX92200.1, CCX92147.1, CCX91025.1, CCX92153.1, CCX92150.1, CCX91408.1, CCX91169.1, CCX91171.1, CCX91170.1, CCX91168.1, CCX92179.1, CCX93603.1, CCX90540.1, CCX90348.1, CCX92172.1, CCX90147.1, CCX90144.1, CCX90162.1, CCX90886.1, CCX90884.1, CCX90890.1, CCX90887.1, CCX93516.1, CCX90291.1, CCX93280.1, CCX91674.1, CCX90674.1, CCX92820.1, CCX90319.1, CCX92954.1, CCX92819.1, CCX92818.1, CCX91469.1, CCX92983.1, CCX92217.1, CCX92673.1, CCX91470.1, CCX90831.1, CCX91468.1, CCX93647.1, CCX90830.1, CCX90829.1, CCX90639.1, CCX92035.1, CCX93687.1, CCX91918.1, CCX91105.1, CCX91329.1, CCX91317.1, CCX92626.1, CCX91409.1, CCX91850.1, CCX92562.1, CCX92507.1, CCX93681.1